One subsystem of PS_utrecht_gapfilled_RCH2-D-Mannitol (NJPBioInfoProjects/bf768_final_project_psimiae_database), a genome-scale metabolic model of an organism or community that the file does not name: 3 reactions.
The model file names no subsystems; reactions are grouped by the subsystem or pathway that their identifiers have in BiGG, VMH, KEGG or MetaCyc, so a group may be only a fragment of its pathway.

- Succinate + Acetoacetyl-CoA -> Succinyl-CoA + Acetoacetate in the cytosol. succinyl-CoA:acetoacetate CoA-transferase (EC 2.8.3.5), no gene assigned.
- Acetoacetate + Acetyl-CoA -> HMG-CoA in the cytosol. (S)-3-hydroxy-3-methylglutaryl-CoA acetoacetate-lyase (acetyl-CoA-forming) (EC 4.1.3.4), no gene assigned.
- Acetoacetyl-CoA + H2O + Acetyl-CoA -> CoA + HMG-CoA + H+ in the cytosol. acetyl-CoA:acetoacetyl-CoA C-acetyltransferase (thioester-hydrolysing, carboxymethyl-forming) (EC 2.3.3.10, 4.1.3.5), no gene assigned.

Subsystem: Synthesis and degradation of ketone bodies